Fructose and mannose metabolism in an organism or community that the file does not name
Subsystem of SRR9205586.asm1 (Gibbons-Lab/2021_microbiome_course_data), a genome-scale metabolic model of an organism or community that the file does not name. It holds 8 reactions and 11 genes.
The model file names no subsystems; reactions are grouped by the subsystem or pathway that their identifiers have in BiGG, VMH, KEGG or MetaCyc, so a group may be only a fragment of its pathway.

1. A6PAG
   ATP + D-Galactose -> ADP + D-Galactose 6-phosphate + H+  (cytosol)
   Genes: k141_47_28

2. A6PAG2
   ATP + Beta D-Galactose -> ADP + D-Galactose 6-phosphate + H+  (cytosol)
   Genes: k141_47_28

3. CD6P
   CTP + D-Fructose 6-phosphate -> CDP + D-Fructose 1,6-bisphosphate + H+  (cytosol)
   Genes: k141_28_128

4. D Fructose 1 phosphate D glyceraldehyde 3 phosphate lyase (FBA2), EC 4.1.2.13
   D-Fructose 1-phosphate <-> Dihydroxyacetone phosphate + D-Glyceraldehyde  (cytosol)
   Genes: k141_106_38

5. ID6P
   D-Fructose 6-phosphate + ITP -> D-Fructose 1,6-bisphosphate + H+ + IDP  (cytosol)
   Genes: k141_28_128

6. Mannose 1 phosphate guanylyltransferase (MAN1PT), EC 2.7.7.13
   GTP + H+ + D-Mannose 1-phosphate -> GDP-D-mannose + Diphosphate  (cytosol)
   Genes: k141_106_95 or k141_5_61 or k141_66_121 or k141_66_154

7. D sorbitol dehydrogenase  D fructose producing (SBTD_D2), EC 1.1.1.14, 1.1.1.15
   NAD+ + D-Sorbitol -> D-Fructose + H+ + NADH  (cytosol)
   Genes: k141_31_17 or k141_58_410 or k141_62_185 or k141_67_8

8. UTP:D-fructose-6-phosphate 1-phosphotransferase EC:2.7.1.11 (r0191)
   D-Fructose 6-phosphate + UTP -> D-Fructose 1,6-bisphosphate + H+ + UDP  (cytosol)
   Genes: k141_28_128